Glutamate metabolism in an organism or community that the file does not name
Subsystem of AA1 (Toepfer-Lab/C7-maize-syncom), a genome-scale metabolic model of an organism or community that the file does not name. It holds 4 reactions and 5 genes.
The model file names no subsystems; reactions are grouped by the subsystem or pathway that their identifiers have in BiGG, VMH, KEGG or MetaCyc, so a group may be only a fragment of its pathway.

reaction | equation | compartment | EC | gene rule | PMID
GLNS: Glutamine synthetase | ATP + L-Glutamate + Ammonium → ADP + L-Glutamine + H+ + Phosphate | cytosol | 6.3.1.2 | WP_079224668.1 | -
GLUSy: Glutamate synthase (NADPH) | 2-Oxoglutarate + L-Glutamine + H+ + Nicotinamide adenine dinucleotide phosphate - reduced → 2 L-Glutamate + Nicotinamide adenine dinucleotide phosphate | cytosol | 1.4.1.13 | WP_079224592.1 and WP_079224594.1 | -
GLUDxi: Glutamate dehydrogenase  NAD | L-Glutamate + H2O + Nicotinamide adenine dinucleotide ⇌ 2-Oxoglutarate + H+ + Nicotinamide adenine dinucleotide - reduced + Ammonium | cytosol | 1.4.1.2, 1.4.1.3, 1.4.1.4 | WP_079222401.1 | -
GLUDy: Glutamate dehydrogenase (NADP) | L-Glutamate + H2O + Nicotinamide adenine dinucleotide phosphate ⇌ 2-Oxoglutarate + H+ + Nicotinamide adenine dinucleotide phosphate - reduced + Ammonium | cytosol | 1.4.1.13, 1.4.1.3, 1.4.1.4 | WP_079223165.1 or (WP_079224592.1 and WP_079224594.1) | -

Genes: WP_079224668.1, WP_079222401.1, WP_079223165.1, WP_079224592.1, WP_079224594.1